Organism: Bos taurus
Category: Metabolite Pathway / Metabolic
Propagated by homology from SMP0022626

Description:
A triglyceride (TG, triacylglycerol, TAG, or triacylglyceride) is an ester derived from glycerol and three fatty acids. Triglycerides are the main constituents of body fat in humans and other animals, as well as vegetable fat. They are also present in the blood to enable the bidirectional transference of adipose fat and blood glucose from the liver, and are a major component of human skin oils. (Wikipedia) De novo biosynthesis of triglycerides is also known as the phosphatidic acid pathway, and it is mainly associated with the liver and adipose tissue. All membrane-localized enzymes are coloured dark green in the image. First, dihydroxyacetone phosphate (or glycerone phosphate) from glycolysis is used by the cytosolic enzyme glycerol-3-phosphate dehydrogenase [NAD(+)] to synthesize sn-glycerol 3-phosphate. Second, the mitochondrial outer membrane enzyme glycerol-3-phosphate acyltransferase esterifies an acyl-group to the sn-1 position of sn-glycerol 3-phosphate to form 1-acyl-sn-glycerol 3-phosphate (lysophosphatidic acid or LPA). The next three steps are localized to the endoplasmic reticulum membrane. The enzyme 1-acyl-sn-glycerol-3-phosphate acyltransferase converts LPA into phosphatidic acid (1,2-diacyl-sn-glycerol 3-phosphate) by esterifying an acyl-group to the sn-2 position of the glycerol backbone. Next, magnesium-dependent phosphatidate phosphatase catalyzes the conversion of phosphatidic acid into diacylglycerol. Last, the enzyme diacylglycerol O-acyltransferase synthesizes triacylglycerol from diacylglycerol and a fatty acyl-CoA.

Proteins:
Glycerol-3-phosphate dehydrogenase [NAD(+)], cytoplasmic (GPD1, Q5EA88)

Metabolites:
Coenzyme A; DG(20:1(11Z)/18:0/0:0); Dihydroxyacetone phosphate; Eicosatetraenoyl-CoA; Glycerol 3-phosphate; Gondoyl-CoA; Hydrogen Ion; LysoPA(20:1(11Z)/0:0); NAD; NADH; PA(20:1(11Z)/18:0); Phosphate; Stearoyl-CoA; TG(20:1(11Z)/18:0/20:4(8Z,11Z,14Z,17Z)); Water

Reactions among these elements:
1. Dihydroxyacetone phosphate + NADH => Glycerol 3-phosphate + NAD; catalysed by Glycerol-3-phosphate dehydrogenase [NAD(+)], cytoplasmic (GPD1)
2. Gondoyl-CoA + Glycerol 3-phosphate => Coenzyme A + LysoPA(20:1(11Z)/0:0); catalysed by Glycerol-3-phosphate acyltransferase (GNPAT)
3. LysoPA(20:1(11Z)/0:0) + Stearoyl-CoA => Coenzyme A + PA(20:1(11Z)/18:0); catalysed by 1-Acyl-sn-glycerol-3-phosphate acyltransferase
4. PA(20:1(11Z)/18:0) + Water => DG(20:1(11Z)/18:0/0:0) + Phosphate; catalysed by Phosphatidate phosphatase
5. DG(20:1(11Z)/18:0/0:0) + Eicosatetraenoyl-CoA => TG(20:1(11Z)/18:0/20:4(8Z,11Z,14Z,17Z)) + Coenzyme A; catalysed by Diacylglycerol O-acyltransferase

References:
PMID 16305752, PMID 16276094, PMID 11860120, PMID 19393038, PMID 11827942, PMID 12077321

Pathway: De Novo Triacylglycerol Biosynthesis TG(20:1(11Z)/18:0/20:4(8Z,11Z,14Z,17Z)) (SMP0155314)